Path2Models BMID000000140526: Riboflavin metabolism
Organism: Candidatus Arthromitus sp. SFB-rat-Yit
3 reactions and 2 genes.
The model assigns no subsystems; reactions are grouped by the KEGG pathway of their KEGG reaction, so a group may be only a fragment of its pathway. Arrows are two-way because the pipeline did not curate directions.

1. ATP:FMN adenylyltransferase, EC 2.7.7.2
   H(+) + ATP + flavin mononucleotide <=> diphosphate(3-) + FAD  (intracellular)
   Genes: RATSFB_0617 or MetaCyc_GJV4_654_MONOMER

2. ATP:riboflavin 5'-phosphotransferase, EC 2.7.1.26
   H(+) + flavin mononucleotide + ADP <=> riboflavin + ATP  (intracellular)
   Genes: RATSFB_0617 or MetaCyc_GJV4_654_MONOMER

3. CTP:riboflavin 5'-phosphotransferase, EC 2.7.1.161
   H(+) + CDP + flavin mononucleotide <=> riboflavin + CTP(3-)  (intracellular)
   Genes: RATSFB_0617

Genes: RATSFB_0617, MetaCyc_GJV4_654_MONOMER